Gut microbiome atlas model msp_1490: Glycolysis / Gluconeogenesis
Organism: [Roseburia] sp. CAG:309 (metagenomic species pangenome msp_1490)
12 reactions.
The model file names no subsystems; reactions are grouped by the subsystem or pathway that their identifiers have in BiGG, VMH, KEGG or MetaCyc, so a group may be only a fragment of its pathway.

1. 2-Phospho-D-glycerate hydro-lyase, EC 4.2.1.11
   2-Phospho-D-glycerate ⇌ H2O + Phosphoenolpyruvate  (cytosol)

2. ATP:pyruvate O2-phosphotransferase, EC 2.7.1.40
   ADP + Phosphoenolpyruvate → ATP + Pyruvate  (cytosol)

3. pyruvate:thiamin diphosphate acetaldehydetransferase, EC 1.2.4.1, 2.2.1.6, 4.1.1.1
   Pyruvate + TPP + H+ → CO2 + 2-Hydroxyethyl-ThPP  (cytosol)

4. (S)-Lactate:NAD+ oxidoreductase, EC 1.1.1.27
   NADH + Pyruvate + H+ → NAD + L-Lactate  (cytosol)

5. pyruvate:ferredoxin 2-oxidoreductase (CoA-acetylating), EC 1.2.7.1
   CoA + Pyruvate + 2 Oxidizedferredoxin → CO2 + Acetyl-CoA + 2 H+ + 2 Reducedferredoxin  (cytosol)

6. alpha-D-Glucose 1-phosphate 1,6-phosphomutase, EC 5.4.2.2, 5.4.2.5
   Glucose-1-phosphate ⇌ D-glucose-6-phosphate  (cytosol)

7. alpha-D-Glucose 6-phosphate ketol-isomerase, EC 5.1.3.15, 5.3.1.9
   D-glucose-6-phosphate ⇌ beta-D-Glucose 6-phosphate  (cytosol)

8. beta-D-Glucose 6-phosphate ketol-isomerase, EC 5.3.1.9
   beta-D-Glucose 6-phosphate ⇌ D-fructose-6-phosphate  (cytosol)

9. D-Glyceraldehyde-3-phosphate ketol-isomerase, EC 5.3.1.1
   Glyceraldehyde3-phosphate ⇌ Glycerone-phosphate  (cytosol)

10. D-Glyceraldehyde-3-phosphate:NAD+ oxidoreductase(phosphorylating), EC 1.2.1.12, 1.2.1.13, 1.2.1.59
   NAD + Phosphate + Glyceraldehyde3-phosphate ⇌ NADH + 1,3-Bisphospho-D-glycerate  (cytosol)

11. 2-Phospho-D-glycerate 2,3-phosphomutase, EC 5.4.2.1, 5.4.2.4
   2-Phospho-D-glycerate ⇌ 3-Phosphoglycerate  (cytosol)

12. alpha-D-Glucose 1-epimerase, EC 5.1.3.3
   D-Glucose ⇌ beta-D-Glucose  (cytosol)